A KEGG organism pathway
Organism: Biomphalaria glabrata (bloodfluke planorb) (Eukaryotes > Animals > other Protostomes > Mollusks)
Projected from a reference pathway through KEGG orthologs, so not all of it need apply to this organism.
Only part of this genome's gene assignments is listed here.

## Reaction sequence 1
1) ADP => dADP. dADP + Thioredoxin disulfide + H2O <=> Thioredoxin + ADP (R02017, EC 1.17.4.1). Catalysed by ribonucleoside-diphosphate reductase subunit M1: 106058807, 106058826; ribonucleoside-diphosphate reductase subunit M2: 106067401.
2) dADP <=> dATP. ATP + dADP <=> ADP + dATP (R01137, EC 2.7.4.6). Catalysed by nucleoside-diphosphate kinase: 106057656, 106065215, 106070048; adenylate/nucleoside-diphosphate kinase: 106064580.
3) New starting compound: GDP => dGDP. dGDP + Thioredoxin disulfide + H2O <=> GDP + Thioredoxin (R02019, EC 1.17.4.1). Catalysed by ribonucleoside-diphosphate reductase subunit M1: 106058807, 106058826; ribonucleoside-diphosphate reductase subunit M2: 106067401.
4) dGDP <=> dGTP. ATP + dGDP <=> ADP + dGTP (R01857, EC 2.7.4.6). Catalysed by nucleoside-diphosphate kinase: 106057656, 106065215, 106070048; adenylate/nucleoside-diphosphate kinase: 106064580.
5) New starting compound: CDP => dCDP. dCDP + Thioredoxin disulfide + H2O <=> Thioredoxin + CDP (R02024, EC 1.17.4.1). Catalysed by ribonucleoside-diphosphate reductase subunit M1: 106058807, 106058826; ribonucleoside-diphosphate reductase subunit M2: 106067401.
6) dCDP <=> dCTP. ATP + dCDP <=> ADP + dCTP (R02326, EC 2.7.4.6). Catalysed by nucleoside-diphosphate kinase: 106057656, 106065215, 106070048; adenylate/nucleoside-diphosphate kinase: 106064580.
7) New starting compound: UDP <=> dUDP. dUDP + Thioredoxin disulfide + H2O <=> Thioredoxin + UDP (R02018, EC 1.17.4.1). Catalysed by ribonucleoside-diphosphate reductase subunit M1: 106058807, 106058826; ribonucleoside-diphosphate reductase subunit M2: 106067401.
8) dUDP <=> dUTP. ATP + dUDP <=> ADP + dUTP (R02331, EC 2.7.4.6). Catalysed by nucleoside-diphosphate kinase: 106057656, 106065215, 106070048; adenylate/nucleoside-diphosphate kinase: 106064580.

## Reaction sequence 2
1) AMP => IMP. AMP + H2O <=> IMP + Ammonia (R00181, EC 3.5.4.6). Catalysed by AMP deaminase: 106054686.
2) IMP => Inosine. IMP + H2O <=> Inosine + Orthophosphate (R01126, EC 3.1.3.5). Catalysed by 5'-nucleotidase: 106057018, 106073328, 106078667; 5'-nucleotidase: 106053533.
3) From the substrate of step 1: AMP => Adenosine. AMP + H2O <=> Adenosine + Orthophosphate (R00183, EC 3.1.3.5). Catalysed by 5'-nucleotidase: 106057018, 106073328, 106078667; 5'-nucleotidase: 106053533.
4) Adenosine => Inosine. Adenosine + H2O <=> Inosine + Ammonia (R01560, EC 3.5.4.4). Catalysed by purine-nucleoside/S-methyl-5'-thioadenosine phosphorylase / adenosine deaminase: 106065383; adenosine deaminase CECR1: 106052158, 106060930, 106061521, 106074399, 106075189.
5) Inosine <=> Hypoxanthine. Inosine + Orthophosphate <=> Hypoxanthine + alpha-D-Ribose 1-phosphate (R01863, EC 2.4.2.1). Catalysed by purine-nucleoside phosphorylase: 106050162, 106057906; purine-nucleoside/S-methyl-5'-thioadenosine phosphorylase / adenosine deaminase: 106065383.
6) Hypoxanthine => Xanthine. Hypoxanthine + NAD+ + H2O <=> Xanthine + NADH + H+ (R01768, EC 1.17.1.4). Catalysed by xanthine dehydrogenase/oxidase: 106053189, 106054344, 106054458, 106055410, 106056807, 106056890, 106056891, 106059682, 106059685, 106061888, 106062035. Alternatively: Hypoxanthine + Oxygen + H2O <=> Xanthine + Hydrogen peroxide (R01769, EC 1.17.3.2). Catalysed by xanthine dehydrogenase/oxidase: 106053189, 106054344, 106054458, 106055410, 106056807, 106056890, 106056891, 106059682, 106059685, 106061888, 106062035.
7) Xanthine => Urate. Xanthine + NAD+ + H2O <=> Urate + NADH + H+ (R02103, EC 1.17.1.4). Catalysed by xanthine dehydrogenase/oxidase: 106053189, 106054344, 106054458, 106055410, 106056807, 106056890, 106056891, 106059682, 106059685, 106061888, 106062035. Alternatively: Xanthine + H2O + Oxygen <=> Urate + Hydrogen peroxide (R02107, EC 1.17.3.2). Catalysed by xanthine dehydrogenase/oxidase: 106053189, 106054344, 106054458, 106055410, 106056807, 106056890, 106056891, 106059682, 106059685, 106061888, 106062035.

## Reaction sequence 3
1) UDP <=> dUDP. Reaction R02018 (106058807, 106058826, 106067401), as in step 7 of reaction sequence 1.
2) dUDP <=> dUTP. Reaction R02331 (106057656, 106065215, 106070048, 106064580), as in step 8 of reaction sequence 1.
3) dUTP => dUMP. dUTP + H2O <=> dUMP + Diphosphate (R02100, EC 3.6.1.23). Catalysed by dUTP diphosphatase: 106066705.
4) dUMP => dTMP. dUMP + 5,10-Methylenetetrahydrofolate <=> Dihydrofolate + dTMP (R02101, EC 2.1.1.45). Catalysed by thymidylate synthase: 106068670.
5) dTMP => dTDP. ATP + dTMP <=> ADP + dTDP (R02094, EC 2.7.4.9). Catalysed by dTMP kinase: 106077767.
6) dTDP <=> dTTP. ATP + dTDP <=> ADP + dTTP (R02093, EC 2.7.4.6). Catalysed by nucleoside-diphosphate kinase: 106057656, 106065215, 106070048; adenylate/nucleoside-diphosphate kinase: 106064580.

## Reaction sequence 4
1) IMP => N6-(1,2-Dicarboxyethyl)-AMP. GTP + IMP + L-Aspartate <=> GDP + Orthophosphate + N6-(1,2-Dicarboxyethyl)-AMP (R01135, EC 6.3.4.4). Catalysed by adenylosuccinate synthase: 106057235.
2) N6-(1,2-Dicarboxyethyl)-AMP => AMP. N6-(1,2-Dicarboxyethyl)-AMP <=> Fumarate + AMP (R01083, EC 4.3.2.2). Catalysed by adenylosuccinate lyase: 106056258.
3) AMP <=> ADP. ATP + AMP <=> 2 ADP (R00127, EC 2.7.4.3). Catalysed by adenylate kinase: 106058474, 106061869, 106065688; adenylate kinase: 106061602; adenylate/nucleoside-diphosphate kinase: 106064580. Alternatively: Nucleoside triphosphate + AMP <=> NDP + ADP (R00333, EC 2.7.4.10). Catalysed by nucleoside-triphosphate--adenylate kinase: 106053153.
4) ADP <=> ATP. ATP + NDP <=> ADP + Nucleoside triphosphate (R00331, EC 2.7.4.6). Catalysed by nucleoside-diphosphate kinase: 106057656, 106065215, 106070048; adenylate/nucleoside-diphosphate kinase: 106064580.

## Reaction sequence 5
1) IMP => Xanthosine 5'-phosphate. IMP + NAD+ + H2O <=> Xanthosine 5'-phosphate + NADH + H+ (R01130, EC 1.1.1.205). Catalysed by IMP dehydrogenase: 106054122.
2) Xanthosine 5'-phosphate => GMP. ATP + Xanthosine 5'-phosphate + Ammonia <=> AMP + Diphosphate + GMP (R01230, EC 6.3.5.2). Catalysed by GMP synthase (glutamine-hydrolysing): 106066402. Alternatively: ATP + Xanthosine 5'-phosphate + L-Glutamine + H2O <=> AMP + Diphosphate + GMP + L-Glutamate (R01231, EC 6.3.5.2). Catalysed by GMP synthase (glutamine-hydrolysing): 106066402.
3) GMP <=> GDP. ATP + GMP <=> ADP + GDP (R00332, EC 2.7.4.8). Catalysed by guanylate kinase: 106068790.
4) GDP <=> GTP. ATP + GDP <=> ADP + GTP (R00330, EC 2.7.4.6). Catalysed by nucleoside-diphosphate kinase: 106057656, 106065215, 106070048; adenylate/nucleoside-diphosphate kinase: 106064580.

## Reaction sequence 6
1) UMP <=> UDP. ATP + UMP <=> ADP + UDP (R00158, EC 2.7.4.14). Catalysed by UMP-CMP kinase: 106070877.
2) UDP <=> UTP. ATP + UDP <=> ADP + UTP (R00156, EC 2.7.4.6). Catalysed by nucleoside-diphosphate kinase: 106057656, 106065215, 106070048; adenylate/nucleoside-diphosphate kinase: 106064580.
3) UTP => CTP. ATP + UTP + Ammonia <=> ADP + Orthophosphate + CTP (R00571, EC 6.3.4.2). Catalysed by CTP synthase: 106072240. Alternatively: ATP + UTP + L-Glutamine + H2O <=> ADP + Orthophosphate + CTP + L-Glutamate (R00573, EC 6.3.4.2). Catalysed by CTP synthase: 106072240.
4) CTP <=> CDP. ATP + CDP <=> ADP + CTP (R00570, EC 2.7.4.6). Catalysed by nucleoside-diphosphate kinase: 106057656, 106065215, 106070048; adenylate/nucleoside-diphosphate kinase: 106064580.

## Reaction sequence 7 (genes listed for only part of it)
1) GMP => Guanosine. GMP + H2O <=> Guanosine + Orthophosphate (R01227, EC 3.1.3.5). Catalysed by 5'-nucleotidase: 106057018, 106073328, 106078667; 5'-nucleotidase: 106053533.
2) Guanosine <=> Guanine. Guanosine + Orthophosphate <=> Guanine + alpha-D-Ribose 1-phosphate (R02147, EC 2.4.2.1). Catalysed by purine-nucleoside phosphorylase: 106050162, 106057906; purine-nucleoside/S-methyl-5'-thioadenosine phosphorylase / adenosine deaminase: 106065383.
3) Guanine => Xanthine. Reaction R01676.
4) Xanthine => Urate. Reaction R02103 (106053189, 106054344, 106054458, 106055410, 106056807, 106056890, 106056891, 106059682, 106059685, 106061888, 106062035), as in step 7 of reaction sequence 2. Alternatively: Reaction R02107 (106053189, 106054344, 106054458, 106055410, 106056807, 106056890, 106056891, 106059682, 106059685, 106061888, 106062035), as in step 7 of reaction sequence 2.

## Further reactions
* ADP => AMP. ADP + H2O <=> AMP + Orthophosphate (R00122, EC 3.6.1.5). Catalysed by apyrase: 106068536.
* Adenine <=> AMP. AMP + Diphosphate <=> Adenine + 5-Phospho-alpha-D-ribose 1-diphosphate (R00190, EC 2.4.2.7). Catalysed by adenine phosphoribosyltransferase: 106061811.
* Hypoxanthine => IMP. IMP + Diphosphate <=> Hypoxanthine + 5-Phospho-alpha-D-ribose 1-diphosphate (R01132, EC 2.4.2.8). Catalysed by hypoxanthine phosphoribosyltransferase: 106060467.
* GDP => GMP. GDP + H2O <=> GMP + Orthophosphate (R00328, EC 3.6.1.5, 3.6.1.6). Catalysed by apyrase: 106068536; ectonucleoside triphosphate diphosphohydrolase 5/6: 106056870; soluble calcium-activated nucleotidase 1: 106057153.
* GMP => IMP. IMP + Ammonia + NADP+ <=> GMP + NADPH + H+ (R01134, EC 1.7.1.7). Catalysed by GMP reductase: 106053256.
* dGMP => Deoxyguanosine. dGMP + H2O <=> Deoxyguanosine + Orthophosphate (R01968, EC 3.1.3.5, 3.1.3.89). Catalysed by 5'-nucleotidase: 106057018, 106073328, 106078667; 5'-deoxynucleotidase: 106055569, 106069313; 5'-nucleotidase: 106053533.
* Deoxyguanosine <=> Guanine. Deoxyguanosine + Orthophosphate <=> Guanine + 2-Deoxy-D-ribose 1-phosphate (R01969, EC 2.4.2.1). Catalysed by purine-nucleoside phosphorylase: 106050162, 106057906.
* Guanine => GMP. GMP + Diphosphate <=> Guanine + 5-Phospho-alpha-D-ribose 1-diphosphate (R01229, EC 2.4.2.8). Catalysed by hypoxanthine phosphoribosyltransferase: 106060467.
* dGMP <=> dGDP. ATP + dGMP <=> ADP + dGDP (R02090, EC 2.7.4.8). Catalysed by guanylate kinase: 106068790.
* CDP => CMP. CDP + H2O <=> CMP + Orthophosphate (R00514, EC 3.6.1.5). Catalysed by apyrase: 106068536.
* UMP => Uridine. UMP + H2O <=> Uridine + Orthophosphate (R00963, EC 3.1.3.5). Catalysed by 5'-nucleotidase: 106057018, 106073328, 106078667; 5'-nucleotidase: 106053533.
* Uridine => UMP. ATP + Uridine <=> ADP + UMP (R00964, EC 2.7.1.48). Catalysed by uridine kinase: 106076920.
* Uridine => UMP. GTP + Uridine <=> GDP + UMP (R00968, EC 2.7.1.48). Catalysed by uridine kinase: 106076920.
* Uridine <=> Uracil. Uridine + Orthophosphate <=> Uracil + alpha-D-Ribose 1-phosphate (R01876, EC 2.4.2.3). Catalysed by uridine phosphorylase: 106054846, 106067887.
* CMP => Cytidine. CMP + H2O <=> Cytidine + Orthophosphate (R00511, EC 3.1.3.5, 3.1.3.91). Catalysed by 5'-nucleotidase: 106057018, 106073328, 106078667; 5'-nucleotidase: 106053533; 7-methylguanosine nucleotidase: 106060312.
* Cytidine => CMP. ATP + Cytidine <=> ADP + CMP (R00513, EC 2.7.1.48). Catalysed by uridine kinase: 106076920.
* CMP <=> CDP. ATP + CMP <=> ADP + CDP (R00512, EC 2.7.4.14). Catalysed by UMP-CMP kinase: 106070877.
* Cytidine => CMP. GTP + Cytidine <=> GDP + CMP (R00517, EC 2.7.1.48). Catalysed by uridine kinase: 106076920.
* Cytidine => Uridine. Cytidine + H2O <=> Uridine + Ammonia (R01878, EC 3.5.4.5). Catalysed by cytidine deaminase: 106054955.
* dCTP => dCMP. dCTP + H2O <=> dCMP + Diphosphate (R01668, EC 3.6.1.12). Catalysed by dCTP diphosphatase: 106053030.
* dCMP => dUMP. dCMP + H2O <=> dUMP + Ammonia (R01663, EC 3.5.4.12). Catalysed by dCMP deaminase: 106058421.
* dUMP => dUDP. ATP + dUMP <=> ADP + dUDP (R02098, EC 2.7.4.9). Catalysed by dTMP kinase: 106077767.
* dUMP => Deoxyuridine. dUMP + H2O <=> Deoxyuridine + Orthophosphate (R02102, EC 3.1.3.5, 3.1.3.89). Catalysed by 5'-nucleotidase: 106057018, 106073328, 106078667; 5'-deoxynucleotidase: 106055569, 106069313; 5'-nucleotidase: 106053533.
* Deoxyuridine => dUMP. ATP + Deoxyuridine <=> ADP + dUMP (R02099, EC 2.7.1.21). Catalysed by thymidine kinase: 106062559, 106069127, 106079252.
* dCMP => Deoxycytidine. dCMP + H2O <=> Deoxycytidine + Orthophosphate (R01664, EC 3.1.3.5, 3.1.3.89). Catalysed by 5'-nucleotidase: 106057018, 106073328, 106078667; 5'-deoxynucleotidase: 106055569, 106069313; 5'-nucleotidase: 106053533.
* dCMP <=> dCDP. ATP + dCMP <=> ADP + dCDP (R01665, EC 2.7.4.14). Catalysed by UMP-CMP kinase: 106070877.
* Deoxycytidine => Deoxyuridine. Deoxycytidine + H2O <=> Deoxyuridine + Ammonia (R02485, EC 3.5.4.5). Catalysed by cytidine deaminase: 106054955.
* dTMP => Thymidine. dTMP + H2O <=> Thymidine + Orthophosphate (R01569, EC 3.1.3.5, 3.1.3.89). Catalysed by 5'-nucleotidase: 106057018, 106073328, 106078667; 5'-deoxynucleotidase: 106055569, 106069313; 5'-nucleotidase: 106053533.
* Thymidine => dTMP. ATP + Thymidine <=> ADP + dTMP (R01567, EC 2.7.1.21). Catalysed by thymidine kinase: 106062559, 106069127, 106079252.
* Thymidine <=> Thymine. Thymidine + Orthophosphate <=> Thymine + 2-Deoxy-D-ribose 1-phosphate (R01570, EC 2.4.2.4). Catalysed by thymidine phosphorylase: 106050934.
* dTDP => dTMP. dTDP + H2O <=> dTMP + Orthophosphate (R02092, EC 3.6.1.5). Catalysed by apyrase: 106068536.
* dTTP => dTDP. dTTP + H2O <=> dTDP + Orthophosphate (R02095, EC 3.6.1.5). Catalysed by apyrase: 106068536.
* Adenosine <=> AMP. ATP + Adenosine <=> ADP + AMP (R00185, EC 2.7.1.20). Catalysed by adenosine kinase: 106057879, 106073830.
* Adenosine <=> Adenine. Adenosine + Orthophosphate <=> Adenine + alpha-D-Ribose 1-phosphate (R01561, EC 2.4.2.1). Catalysed by purine-nucleoside phosphorylase: 106050162, 106057906; purine-nucleoside/S-methyl-5'-thioadenosine phosphorylase / adenosine deaminase: 106065383.
* Xanthine => Xanthosine 5'-phosphate. Xanthosine 5'-phosphate + Diphosphate <=> Xanthine + 5-Phospho-alpha-D-ribose 1-diphosphate (R02142, EC 2.4.2.8). Catalysed by hypoxanthine phosphoribosyltransferase: 106060467.
* Xanthosine 5'-phosphate => Xanthosine. Xanthosine 5'-phosphate + H2O <=> Xanthosine + Orthophosphate (R02719, EC 3.1.3.5). Catalysed by 5'-nucleotidase: 106057018, 106073328, 106078667; 5'-nucleotidase: 106053533.
* Xanthosine <=> Xanthine. Xanthosine + Orthophosphate <=> Xanthine + alpha-D-Ribose 1-phosphate (R02297, EC 2.4.2.1). Catalysed by purine-nucleoside phosphorylase: 106050162, 106057906.
* ATP => ADP. ATP + H2O <=> ADP + Orthophosphate (R00086, EC 3.6.1.15, 3.6.1.5). Catalysed by apyrase: 106068536; nucleoside-triphosphatase: 106053754.
* GTP => GDP. GTP + H2O <=> GDP + Orthophosphate (R00335, EC 3.6.1.5). Catalysed by apyrase: 106068536.
* UTP => UDP. UTP + H2O <=> UDP + Orthophosphate (R00159, EC 3.6.1.5). Catalysed by apyrase: 106068536.
* CTP => CDP. CTP + H2O <=> CDP + Orthophosphate (R00569, EC 3.6.1.5). Catalysed by apyrase: 106068536.
* XTP => Xanthosine 5'-phosphate. XTP + H2O <=> Xanthosine 5'-phosphate + Diphosphate (R02720, EC 3.6.1.66). Catalysed by XTP/dITP diphosphohydrolase: 106050428.
* dIDP <=> dITP. ATP + dIDP <=> ADP + dITP (R03530, EC 2.7.4.6). Catalysed by nucleoside-diphosphate kinase: 106057656, 106065215, 106070048; adenylate/nucleoside-diphosphate kinase: 106064580.
* dITP => 2'-Deoxyinosine 5'-phosphate. dITP + H2O <=> 2'-Deoxyinosine 5'-phosphate + Diphosphate (R03531, EC 3.6.1.66). Catalysed by XTP/dITP diphosphohydrolase: 106050428.
* 2'-Deoxyinosine 5'-phosphate => Deoxyinosine. 2'-Deoxyinosine 5'-phosphate + H2O <=> Deoxyinosine + Orthophosphate (R12958, EC 3.1.3.5, 3.1.3.89). Catalysed by 5'-nucleotidase: 106057018, 106073328, 106078667; 5'-deoxynucleotidase: 106055569, 106069313; 5'-nucleotidase: 106053533.
* Deoxyinosine <=> Hypoxanthine. Deoxyinosine + Orthophosphate <=> Hypoxanthine + 2-Deoxy-D-ribose 1-phosphate (R02748, EC 2.4.2.1). Catalysed by purine-nucleoside phosphorylase: 106050162, 106057906.
* dIDP => 2'-Deoxyinosine 5'-phosphate. dIDP + H2O <=> 2'-Deoxyinosine 5'-phosphate + Orthophosphate (R10235, EC 3.6.1.64). Catalysed by U8 snoRNA-decapping enzyme: 106052081.
* ITP => IDP. ITP + H2O <=> IDP + Orthophosphate (R00719, EC 3.6.1.5). Catalysed by apyrase: 106068536.
* IDP <=> ITP. ATP + IDP <=> ADP + ITP (R00722, EC 2.7.4.6). Catalysed by nucleoside-diphosphate kinase: 106057656, 106065215, 106070048; adenylate/nucleoside-diphosphate kinase: 106064580.
* IDP => IMP. IDP + H2O <=> IMP + Orthophosphate (R00961, EC 3.6.1.5, 3.6.1.6, 3.6.1.64). Catalysed by apyrase: 106068536; ectonucleoside triphosphate diphosphohydrolase 5/6: 106056870; soluble calcium-activated nucleotidase 1: 106057153; U8 snoRNA-decapping enzyme: 106052081.
* dAMP <=> dADP. ATP + dAMP <=> ADP + dADP (R01547, EC 2.7.4.3). Catalysed by adenylate kinase: 106058474, 106061869, 106065688; adenylate kinase: 106061602; adenylate/nucleoside-diphosphate kinase: 106064580.
* dAMP => Deoxyadenosine. dAMP + H2O <=> Deoxyadenosine + Orthophosphate (R02088, EC 3.1.3.5, 3.1.3.89). Catalysed by 5'-nucleotidase: 106057018, 106073328, 106078667; 5'-deoxynucleotidase: 106055569, 106069313; 5'-nucleotidase: 106053533.
* Deoxyadenosine => Deoxyinosine. Deoxyadenosine + H2O <=> Deoxyinosine + Ammonia (R02556, EC 3.5.4.4). Catalysed by adenosine deaminase CECR1: 106052158, 106060930, 106061521, 106074399, 106075189.
* Deoxyadenosine <=> Adenine. Deoxyadenosine + Orthophosphate <=> Adenine + 2-Deoxy-D-ribose 1-phosphate (R02557, EC 2.4.2.1). Catalysed by purine-nucleoside phosphorylase: 106050162, 106057906.

Name of this pathway: Nucleotide metabolism - Biomphalaria glabrata (bloodfluke planorb)
KEGG pathway bgt01232
Class: Pathway map

## Modules complete in this genome
* Adenine ribonucleotide biosynthesis, IMP => ADP,ATP (M00049)
* Guanine ribonucleotide biosynthesis, IMP => GDP,GTP (M00050)
* Pyrimidine ribonucleotide biosynthesis, UMP => UDP/UTP,CDP/CTP (M00052)
* Deoxyribonucleotide biosynthesis, ADP/GDP/CDP/UDP => dATP/dGTP/dCTP/dUTP (M00053)
* Pyrimidine deoxyribonucleotide biosynthesis, UDP => dTTP (M00938)
* Adenine ribonucleotide degradation, AMP => Urate (M00958)
